EMBL GEMs Prevotella baroniae DSM 16972 JCM 13447: Pyrimidine metabolism
Organism: Prevotella baroniae DSM 16972 JCM 13447
3 reactions and 3 genes.
The model file names no subsystems; reactions are grouped by the subsystem or pathway that their identifiers have in BiGG, VMH, KEGG or MetaCyc, so a group may be only a fragment of its pathway.

- DCMP + H+ + H2O ⇌ DUMP + Ammonium in the cytosol. DCMP deaminase (EC 3.5.4.12), encoded by WP_025880849.1.
- Cytidine + ITP → CMP + H+ + IDP in the cytosol. ITP:cytidine 5'-phosphotransferase (EC 2.7.1.48), encoded by WP_025879980.1.
- ITP + Uridine → H+ + IDP + UMP in the cytosol. Uridine kinase (ITP:Uridine) (EC 2.7.1.48), encoded by WP_025879980.1 or WP_025880985.1.